Path2Models BMID000000141782: Chlorocyclohexane and chlorobenzene degradation
Organism: Methanoculleus marisnigri (strain ATCC 35101 / DSM 1498 / JR1)
6 reactions and 2 genes.
The model assigns no subsystems; reactions are grouped by the KEGG pathway of their KEGG reaction, so a group may be only a fragment of its pathway. Arrows are two-way because the pipeline did not curate directions.

1. 4-carboxymethylenebut-2-en-4-olide lactonohydrolase (MNXR60298_i), EC 3.1.1.45
   H2O + trans-dienelactone <-> H(+) + maleylacetate  (intracellular)
   Genes: MEMAR_RS04485 [Memar_0914] or MetaCyc_GH7L_931_MONOMER

2. 4-Carboxymethylenebut-2-en-4-olide lactonohydrolase (MNXR10798_i), EC 3.1.1.45
   H2O + 4-carboxylatomethylenebut-2-en-4-olide <-> H(+) + maleylacetate  (intracellular)
   Genes: MEMAR_RS04485 [Memar_0914] or MetaCyc_GH7L_931_MONOMER

3. 4-carboxymethylenebut-2-en-4-olide lactonohydrolase (MNXR60296_i), EC 3.1.1.45
   H2O + 2,5-dichloro-trans-dienelactone <-> H(+) + 2,5-dichloro-4-oxohex-2-enedioate(2-)  (intracellular)
   Genes: MEMAR_RS04485 [Memar_0914]

4. R05511 (MNXR16163_i), EC 3.1.1.45
   H2O + cis-2-chloro-4-carboxylatomethylenebut-2-en-1,4-olide <-> H(+) + 2-chloromaleylacetate  (intracellular)
   Genes: MEMAR_RS04485 [Memar_0914]

5. Protoanemonin lactonohydrolase (MNXR41907_i), EC 3.1.1.45
   H2O + protoanemonin <-> H(+) + cis-Acetylacrylate  (intracellular)
   Genes: MEMAR_RS04485 [Memar_0914]

6. 2,3,5-trichlorodienelactone lactonohydrolase (MNXR61046_i), EC 3.1.1.45
   H2O + 2,3,5-Trichlorodienelactone <-> H(+) + 2,3,5-trichloromaleylacetic acid  (intracellular)
   Genes: MEMAR_RS04485 [Memar_0914]

Genes: MEMAR_RS04485, MetaCyc_GH7L_931_MONOMER